A KEGG organism pathway
Organism: Citrus x clementina (clementine) (Eukaryotes > Plants > Eudicots > Rue family) (part 11 of 15)
Genes are placed on KEGG's reference pathway by orthology. The organism may not use every step.

[Further reactions]
- Tetrahydrofolate <=> 5,10-Methenyltetrahydrofolate. 5'-Phosphoribosylglycinamide + 5,10-Methenyltetrahydrofolate + H2O <=> 5'-Phosphoribosyl-N-formylglycinamide + Tetrahydrofolate (R04326, EC 2.1.2.2). Catalysed by phosphoribosylglycinamide formyltransferase: CICLE_v10016118mg.
- Folate <=> Tetrahydrofolate. Tetrahydrofolate + 2 NADP+ <=> Folate + 2 NADPH + 2 H+ (R00940, EC 1.5.1.3). Catalysed by dihydrofolate reductase: CICLE_v10002350mg; dihydrofolate reductase / thymidylate synthase: CICLE_v10028191mg.
- Dihydrofolate <=> Folate. Dihydrofolate + NADP+ <=> Folate + NADPH + H+ (R02236, EC 1.5.1.3). Catalysed by dihydrofolate reductase: CICLE_v10002350mg; dihydrofolate reductase / thymidylate synthase: CICLE_v10028191mg.
- Methanethiol <=> Hydrogen sulfide. Methanethiol + Oxygen + H2O <=> Hydrogen sulfide + Formaldehyde + Hydrogen peroxide (R01851, EC 1.8.3.4). Catalysed by methanethiol oxidase: CICLE_v10004848mg.
- Thiosulfate <=> Sulfite. Thiosulfate + Cyanide ion <=> Sulfite + Thiocyanate (R01931, EC 2.8.1.1). Catalysed by thiosulfate/3-mercaptopyruvate sulfurtransferase: CICLE_v10005196mg.
- Sulfate <=> Adenylyl sulfate. ADP + Sulfate <=> Orthophosphate + Adenylyl sulfate (R00530, EC 2.7.7.5). Catalysed by sulfate adenylyltransferase (ADP) / adenylylsulfatase: CICLE_v10022693mg.
- ADP <=> AMP. ADP + H2O <=> AMP + Orthophosphate (R00122, EC 3.6.1.5). Catalysed by apyrase: CICLE_v10031190mg; apyrase: CICLE_v10019963mg.
- AMP <=> Adenosine. ATP + Adenosine <=> ADP + AMP (R00185, EC 2.7.1.20). Catalysed by adenosine kinase: CICLE_v10012128mg, CICLE_v10032021mg.
- AMP <=> Adenine. AMP + Diphosphate <=> Adenine + 5-Phospho-alpha-D-ribose 1-diphosphate (R00190, EC 2.4.2.7). Catalysed by adenine phosphoribosyltransferase: CICLE_v10002024mg, CICLE_v10002564mg, CICLE_v10009485mg, CICLE_v10022476mg.
- ATP <=> AMP. ATP + H2O <=> AMP + Diphosphate (R00087, EC 3.6.1.9). Catalysed by ectonucleotide pyrophosphatase/phosphodiesterase family member 1/3: CICLE_v10008105mg.
- dATP <=> dADP. dATP + Pyruvate <=> dADP + Phosphoenolpyruvate (R01138, EC 2.7.1.40). Catalysed by pyruvate kinase: CICLE_v10004407mg, CICLE_v10004616mg, CICLE_v10004626mg, CICLE_v10011472mg, CICLE_v10014963mg, CICLE_v10014977mg, CICLE_v10019453mg, CICLE_v10019997mg, CICLE_v10028326mg, CICLE_v10031093mg, CICLE_v10031317mg.
- dADP <=> dAMP. ATP + dAMP <=> ADP + dADP (R01547, EC 2.7.4.3). Catalysed by adenylate kinase: CICLE_v10007794mg, CICLE_v10012374mg, CICLE_v10016237mg, CICLE_v10021337mg, CICLE_v10021683mg, CICLE_v10021896mg, CICLE_v10032208mg, CICLE_v10032565mg; adenylate kinase: CICLE_v10029381mg.
- dAMP <=> Deoxyadenosine. dAMP + H2O <=> Deoxyadenosine + Orthophosphate (R02088, EC 3.1.3.5, 3.1.3.89). Catalysed by 5'/3'-nucleotidase: CICLE_v10005476mg, CICLE_v10025780mg; 5'-deoxynucleotidase: CICLE_v10009257mg, CICLE_v10032423mg.
- Sulfate <=> Adenylyl sulfate. Adenylyl sulfate + H2O <=> AMP + Sulfate (R00531, EC 3.6.2.1). Catalysed by sulfate adenylyltransferase (ADP) / adenylylsulfatase: CICLE_v10022693mg.
- Sulfite <=> Sulfate. Sulfite + Oxygen + H2O <=> Sulfate + Hydrogen peroxide (R00533, EC 1.8.3.1). Catalysed by sulfite oxidase: CICLE_v10015526mg.
- S-Sulfanylglutathione <=> Sulfite. S-Sulfanylglutathione + Oxygen + H2O <=> Glutathione + Sulfite (R08678, EC 1.13.11.18). Catalysed by sulfur dioxygenase: CICLE_v10021343mg.
- L-Methionine <=> Methanethiol. L-Methionine + H2O <=> Methanethiol + Ammonia + 2-Oxobutanoate (R00654, EC 4.4.1.11). Catalysed by methionine-gamma-lyase: CICLE_v10020136mg.
- L-Methionine <=> 4-Methylthio-2-oxobutanoic acid. L-Methionine + Indolepyruvate <=> 4-Methylthio-2-oxobutanoic acid + L-Tryptophan (R12055, EC 2.6.1.-). Catalysed by aromatic aminotransferase: CICLE_v10025775mg.
- Phytyl diphosphate <=> Geranylgeranyl diphosphate. Geranylgeranyl diphosphate + 3 H+ + 3 NADPH <=> Phytyl diphosphate + 3 NADP+ (R02063, EC 1.3.1.83). Catalysed by geranylgeranyl diphosphate/geranylgeranyl-bacteriochlorophyllide a reductase: CICLE_v10015206mg, CICLE_v10020061mg.
- 1-(5'-Phosphoribosyl)-5-amino-4-imidazolecarboxamide <=> 5-Amino-4-imidazolecarboxyamide. 1-(5'-Phosphoribosyl)-5-amino-4-imidazolecarboxamide + Diphosphate <=> 5-Amino-4-imidazolecarboxyamide + 5-Phospho-alpha-D-ribose 1-diphosphate (R04378, EC 2.4.2.7). Catalysed by adenine phosphoribosyltransferase: CICLE_v10002024mg, CICLE_v10002564mg, CICLE_v10009485mg, CICLE_v10022476mg.
- IMP <=> Hypoxanthine. IMP + Diphosphate <=> Hypoxanthine + 5-Phospho-alpha-D-ribose 1-diphosphate (R01132, EC 2.4.2.8). Catalysed by hypoxanthine phosphoribosyltransferase: CICLE_v10002599mg.
- Dimethylallyl diphosphate <=> tRNA containing 6-isopentenyladenosine. Dimethylallyl diphosphate + tRNA adenine <=> Diphosphate + tRNA containing 6-isopentenyladenosine (R01122, EC 2.5.1.75). Catalysed by tRNA dimethylallyltransferase: CICLE_v10008222mg, CICLE_v10028244mg.
- Dimethylallyl diphosphate <=> Isopentenyladenosine-5'-triphosphate. Dimethylallyl diphosphate + ATP <=> Isopentenyladenosine-5'-triphosphate + Diphosphate (R08051, EC 2.5.1.112). Catalysed by adenylate dimethylallyltransferase (cytokinin synthase): CICLE_v10005414mg, CICLE_v10015747mg, CICLE_v10021361mg, CICLE_v10025914mg, CICLE_v10029953mg.
- Isopentenyladenosine-5'-triphosphate <=> trans-Zeatin riboside triphosphate. Isopentenyladenosine-5'-triphosphate + [Reduced NADPH---hemoprotein reductase] + Oxygen <=> trans-Zeatin riboside triphosphate + [Oxidized NADPH---hemoprotein reductase] + H2O (R08053). Catalysed by cytokinin trans-hydroxylase: CICLE_v10011497mg.
- 3-Methyl-2-oxobutanoic acid <=> [Dihydrolipoyllysine-residue (2-methylpropanoyl)transferase] S-(2-methylpropanoyl)dihydrolipoyllysine. 3-Methyl-2-oxobutanoic acid + Enzyme N6-(lipoyl)lysine <=> [Dihydrolipoyllysine-residue (2-methylpropanoyl)transferase] S-(2-methylpropanoyl)dihydrolipoyllysine + CO2 (R01701, EC 1.2.4.4). Catalysed by 2-oxoisovalerate dehydrogenase E1 component subunit alpha: CICLE_v10000963mg, CICLE_v10001030mg; 2-oxoisovalerate dehydrogenase E1 component subunit beta: CICLE_v10015660mg.
- 2-Oxobutanoate <=> 2-(alpha-Hydroxypropyl)thiamine diphosphate. 2-Oxobutanoate + Thiamin diphosphate <=> 2-(alpha-Hydroxypropyl)thiamine diphosphate + CO2 (R10996, EC 1.2.4.4). Catalysed by 2-oxoisovalerate dehydrogenase E1 component subunit alpha: CICLE_v10000963mg, CICLE_v10001030mg; 2-oxoisovalerate dehydrogenase E1 component subunit beta: CICLE_v10015660mg.
- 2-(alpha-Hydroxypropyl)thiamine diphosphate <=> Enzyme N6-(S-propyldihydrolipoyl)lysine. 2-(alpha-Hydroxypropyl)thiamine diphosphate + Enzyme N6-(lipoyl)lysine <=> Enzyme N6-(S-propyldihydrolipoyl)lysine + Thiamin diphosphate (R10997, EC 1.2.4.4). Catalysed by 2-oxoisovalerate dehydrogenase E1 component subunit alpha: CICLE_v10000963mg, CICLE_v10001030mg; 2-oxoisovalerate dehydrogenase E1 component subunit beta: CICLE_v10015660mg.
- (S)-3-Methyl-2-oxopentanoic acid <=> [Dihydrolipoyllysine-residue (2-methylpropanoyl)transferase] S-(2-methylbutanoyl)dihydrolipoyllysine. (S)-3-Methyl-2-oxopentanoic acid + Enzyme N6-(lipoyl)lysine <=> [Dihydrolipoyllysine-residue (2-methylpropanoyl)transferase] S-(2-methylbutanoyl)dihydrolipoyllysine + CO2 (R04225, EC 1.2.4.4). Catalysed by 2-oxoisovalerate dehydrogenase E1 component subunit alpha: CICLE_v10000963mg, CICLE_v10001030mg; 2-oxoisovalerate dehydrogenase E1 component subunit beta: CICLE_v10015660mg.
- (S)-2-Methylbutanoyl-CoA <=> [Dihydrolipoyllysine-residue (2-methylpropanoyl)transferase] S-(2-methylbutanoyl)dihydrolipoyllysine. (S)-2-Methylbutanoyl-CoA + Enzyme N6-(dihydrolipoyl)lysine <=> CoA + [Dihydrolipoyllysine-residue (2-methylpropanoyl)transferase] S-(2-methylbutanoyl)dihydrolipoyllysine (R03174, EC 2.3.1.168). Catalysed by 2-oxoisovalerate dehydrogenase E2 component (dihydrolipoyl transacylase): CICLE_v10004761mg.
- alpha-D-Glucose <=> D-Fructose (R00878, EC 5.3.1.5). Catalysed by xylose isomerase: CICLE_v10008154mg.
- D-Fructose <=> D-Fructose 6-phosphate. ATP + D-Fructose <=> ADP + D-Fructose 6-phosphate (R00760, EC 2.7.1.1, 2.7.1.4). Catalysed by hexokinase: CICLE_v10000939mg, CICLE_v10008086mg, CICLE_v10014962mg, CICLE_v10025452mg, CICLE_v10027315mg; fructokinase: CICLE_v10005308mg, CICLE_v10011546mg, CICLE_v10020949mg, CICLE_v10021105mg, CICLE_v10021154mg, CICLE_v10023850mg.
- D-Fructose 1-phosphate <=> Glycerone phosphate. D-Fructose 1-phosphate <=> Glycerone phosphate + D-Glyceraldehyde (R02568, EC 4.1.2.13). Catalysed by fructose-bisphosphate aldolase, class I: CICLE_v10008762mg, CICLE_v10012049mg, CICLE_v10017877mg, CICLE_v10028594mg.
- alpha-D-Glucose <=> beta-D-Glucose (R01602, EC 5.1.3.3). Catalysed by aldose 1-epimerase: CICLE_v10008981mg, CICLE_v10011989mg, CICLE_v100120043m, CICLE_v10012137mg, CICLE_v10024457mg.
- beta-D-Glucose <=> beta-D-Glucose 6-phosphate. ATP + beta-D-Glucose <=> ADP + beta-D-Glucose 6-phosphate (R01600, EC 2.7.1.1). Catalysed by hexokinase: CICLE_v10000939mg, CICLE_v10008086mg, CICLE_v10014962mg, CICLE_v10025452mg, CICLE_v10027315mg.
- CTP <=> CMP. CTP + H2O <=> CMP + Diphosphate (R00515, EC 3.6.1.9). Catalysed by ectonucleotide pyrophosphatase/phosphodiesterase family member 1/3: CICLE_v10008105mg.
- CMP <=> Cytidine. CMP + H2O <=> Cytidine + Orthophosphate (R00511, EC 3.1.3.5, 3.1.3.91). Catalysed by 5'/3'-nucleotidase: CICLE_v10005476mg, CICLE_v10025780mg; 7-methylguanosine nucleotidase: CICLE_v10015763mg.
- Cytidine <=> Uridine. Cytidine + H2O <=> Uridine + Ammonia (R01878, EC 3.5.4.5). Catalysed by cytidine deaminase: CICLE_v10008864mg.
- Uridine <=> Uracil. Uridine + H2O <=> Uracil + D-Ribose (R01080, EC 3.2.2.3). Catalysed by uridine nucleosidase: CICLE_v10012143mg, CICLE_v10023374mg.
- Malonate <=> Malonyl-CoA. ATP + Malonate + CoA <=> AMP + Diphosphate + Malonyl-CoA (R12300, EC 6.2.1.76, 6.2.1.-). Catalysed by malonyl-CoA/methylmalonyl-CoA synthetase: CICLE_v10025185mg.
- Uracil <=> Pseudouridine 5'-phosphate. Uracil + D-Ribose 5-phosphate <=> Pseudouridine 5'-phosphate + H2O (R01055, EC 4.2.1.70). Catalysed by pseudouridylate synthase: CICLE_v10015838mg.
- CMP <=> Cytidine. ATP + Cytidine <=> ADP + CMP (R00513, EC 2.7.1.48). Catalysed by uridine kinase: CICLE_v10008025mg, CICLE_v10015113mg, CICLE_v10015123mg, CICLE_v10019201mg, CICLE_v10030914mg.
- CMP <=> Cytidine. UTP + Cytidine <=> UDP + CMP (R00516). Catalysed by uridine kinase: CICLE_v10008025mg, CICLE_v10015113mg, CICLE_v10015123mg, CICLE_v10019201mg, CICLE_v10030914mg.
- CMP <=> Cytidine. GTP + Cytidine <=> GDP + CMP (R00517, EC 2.7.1.48). Catalysed by uridine kinase: CICLE_v10008025mg, CICLE_v10015113mg, CICLE_v10015123mg, CICLE_v10019201mg, CICLE_v10030914mg.
- CMP <=> Cytidine. dATP + Cytidine <=> dADP + CMP (R01548). Catalysed by uridine kinase: CICLE_v10008025mg, CICLE_v10015113mg, CICLE_v10015123mg, CICLE_v10019201mg, CICLE_v10030914mg.
- CMP <=> Cytidine. dGTP + Cytidine <=> dGDP + CMP (R02091). Catalysed by uridine kinase: CICLE_v10008025mg, CICLE_v10015113mg, CICLE_v10015123mg, CICLE_v10019201mg, CICLE_v10030914mg.
- CMP <=> Cytidine. dCTP + Cytidine <=> dCDP + CMP (R02371). Catalysed by uridine kinase: CICLE_v10008025mg, CICLE_v10015113mg, CICLE_v10015123mg, CICLE_v10019201mg, CICLE_v10030914mg.
- CMP <=> Cytidine. dUTP + Cytidine <=> dUDP + CMP (R02372). Catalysed by uridine kinase: CICLE_v10008025mg, CICLE_v10015113mg, CICLE_v10015123mg, CICLE_v10019201mg, CICLE_v10030914mg.
- CTP <=> CDP. CTP + H2O <=> CDP + Orthophosphate (R00569, EC 3.6.1.5). Catalysed by apyrase: CICLE_v10031190mg; apyrase: CICLE_v10019963mg.
- CDP <=> CMP. ATP + CMP <=> ADP + CDP (R00512, EC 2.7.4.14). Catalysed by UMP-CMP kinase: CICLE_v10005772mg, CICLE_v10013384mg, CICLE_v10024291mg.
- CDP <=> CMP. CDP + H2O <=> CMP + Orthophosphate (R00514, EC 3.6.1.5). Catalysed by apyrase: CICLE_v10031190mg; apyrase: CICLE_v10019963mg.
- dCTP <=> dCMP. dCTP + H2O <=> dCMP + Diphosphate (R01668, EC 3.6.1.12). Catalysed by dCTP diphosphatase: CICLE_v10006144mg, CICLE_v10022875mg, CICLE_v10032689mg.
- UTP <=> UDP. UTP + H2O <=> UDP + Orthophosphate (R00159, EC 3.6.1.5). Catalysed by apyrase: CICLE_v10031190mg; apyrase: CICLE_v10019963mg.
- dUDP <=> dUMP. ATP + dUMP <=> ADP + dUDP (R02098, EC 2.7.4.9). Catalysed by dTMP kinase: CICLE_v10016330mg.
- dUMP <=> dCMP. dCMP + H2O <=> dUMP + Ammonia (R01663, EC 3.5.4.12). Catalysed by dCMP deaminase: CICLE_v10032657mg.
- Cadaverine <=> 5-Aminopentanal. Cadaverine + H2O + Oxygen <=> 5-Aminopentanal + Ammonia + Hydrogen peroxide (R06740, EC 1.4.3.21). Catalysed by primary-amine oxidase: CICLE_v10004473mg, CICLE_v10004484mg, CICLE_v10004511mg, CICLE_v10006554mg, CICLE_v10006614mg, CICLE_v10018950mg, CICLE_v10019032mg, CICLE_v10030749mg.
- (S)-2,3,4,5-Tetrahydropyridine-2-carboxylate <=> L-Pipecolate. L-Pipecolate + Oxygen <=> (S)-2,3,4,5-Tetrahydropyridine-2-carboxylate + Hydrogen peroxide (R02204, EC 1.5.3.7). Catalysed by sarcosine oxidase / L-pipecolate oxidase: CICLE_v10008459mg, CICLE_v10008463mg.
- L-Serine <=> D-Serine (R00589, EC 5.1.1.18). Catalysed by serine racemase: CICLE_v10021870mg.
- L-Serine <=> 5,10-Methylenetetrahydromethanopterin. L-Serine + 5,6,7,8-Tetrahydromethanopterin <=> 5,10-Methylenetetrahydromethanopterin + Glycine + H2O (R09099, EC 2.1.2.1). Catalysed by glycine hydroxymethyltransferase: CICLE_v10000656mg, CICLE_v10000875mg, CICLE_v10004902mg, CICLE_v10019689mg, CICLE_v10025372mg.
- Chitin <=> N-Acetyl-D-glucosamine. Chitin + H2O <=> N-Acetyl-D-glucosamine + Chitin (R01206, EC 3.2.1.14). Catalysed by chitinase: CICLE_v10002362mg, CICLE_v10003750mg, CICLE_v10005491mg, CICLE_v10005522mg, CICLE_v10008669mg, CICLE_v10010227mg, CICLE_v100107291m, CICLE_v10021602mg, CICLE_v10021852mg, CICLE_v10022050mg, CICLE_v10022063mg, CICLE_v10022123mg, CICLE_v10023297mg, CICLE_v10023611mg, CICLE_v10024434mg; basic endochitinase B: CICLE_v10026057mg, CICLE_v10028831mg, CICLE_v10028959mg, CICLE_v10028964mg.
- Chitin <=> Chitobiose. Chitin + H2O <=> Chitobiose + Chitin (R02334, EC 3.2.1.14). Catalysed by chitinase: CICLE_v10002362mg, CICLE_v10003750mg, CICLE_v10005491mg, CICLE_v10005522mg, CICLE_v10008669mg, CICLE_v10010227mg, CICLE_v100107291m, CICLE_v10021602mg, CICLE_v10021852mg, CICLE_v10022050mg, CICLE_v10022063mg, CICLE_v10022123mg, CICLE_v10023297mg, CICLE_v10023611mg, CICLE_v10024434mg; basic endochitinase B: CICLE_v10026057mg, CICLE_v10028831mg, CICLE_v10028959mg, CICLE_v10028964mg.
- Chitobiose <=> N-Acetyl-D-glucosamine. Chitobiose + H2O <=> 2 N-Acetyl-D-glucosamine (R00022, EC 3.2.1.52). Catalysed by hexosaminidase: CICLE_v10014808mg, CICLE_v10019509mg, CICLE_v100246011m, CICLE_v10031139mg, CICLE_v10033772mg.
- Uroporphyrinogen I <=> Coproporphyrinogen I. Uroporphyrinogen I <=> Coproporphyrinogen I + 4 CO2 (R04972, EC 4.1.1.37). Catalysed by uroporphyrinogen decarboxylase: CICLE_v10021020mg, CICLE_v10031799mg.
- Protoporphyrin <=> Magnesium protoporphyrin. ATP + Protoporphyrin + Magnesium cation + H2O <=> ADP + Orthophosphate + Magnesium protoporphyrin + 2 H+ (R03877, EC 6.6.1.1). Catalysed by magnesium chelatase subunit H: CICLE_v10004154mg; magnesium chelatase subunit D: CICLE_v100143612m; magnesium chelatase subunit I: CICLE_v10015348mg.
- Magnesium protoporphyrin <=> Magnesium protoporphyrin monomethyl ester. S-Adenosyl-L-methionine + Magnesium protoporphyrin <=> S-Adenosyl-L-homocysteine + Magnesium protoporphyrin monomethyl ester (R04237, EC 2.1.1.11). Catalysed by magnesium-protoporphyrin O-methyltransferase: CICLE_v10032123mg.
- Links NADPH + Magnesium protoporphyrin monomethyl ester and NADP+ + Divinylprotochlorophyllide. Magnesium protoporphyrin monomethyl ester + 3 NADPH + 3 H+ + 3 Oxygen <=> Divinylprotochlorophyllide + 3 NADP+ + 5 H2O (R10068, EC 1.14.13.81). Catalysed by magnesium-protoporphyrin IX monomethyl ester (oxidative) cyclase: CICLE_v10011842mg.
- Protochlorophyllide <=> Chlorophyllide. Chlorophyllide + NADP+ <=> Protochlorophyllide + NADPH + H+ (R03845, EC 1.3.1.33). Catalysed by protochlorophyllide reductase: CICLE_v10008520mg.
- Chlorophyllide <=> Chlorophyll a. Chlorophyll a + H2O <=> Chlorophyllide + Phytol (R05618, EC 3.1.1.14). Catalysed by chlorophyllase: CICLE_v10005453mg, CICLE_v10021095mg, CICLE_v10021103mg, CICLE_v10024279mg.
- Chlorophyllide <=> Chlorophyll a. Chlorophyllide + Phytyl diphosphate <=> Chlorophyll a + Diphosphate (R06284, EC 2.5.1.62). Catalysed by chlorophyll/bacteriochlorophyll a synthase: CICLE_v10011985mg.
- Chlorophyllide <=> 7(1)-Hydroxychlorophyllide a. Chlorophyllide + Oxygen + NADPH + H+ <=> 7(1)-Hydroxychlorophyllide a + H2O + NADP+ (R08203, EC 1.14.13.122). Catalysed by chlorophyllide a oxygenase: CICLE_v10000821mg.
- 7(1)-Hydroxychlorophyllide a <=> Chlorophyllide b. 7(1)-Hydroxychlorophyllide a + Oxygen + NADPH + H+ <=> Chlorophyllide b + 2 H2O + NADP+ (R08204, EC 1.14.13.122). Catalysed by chlorophyllide a oxygenase: CICLE_v10000821mg.
- 7(1)-Hydroxychlorophyllide a <=> Chlorophyllide b. 7(1)-Hydroxychlorophyllide a + NAD+ <=> Chlorophyllide b + NADH + H+ (R08914, EC 1.1.1.294). Catalysed by chlorophyll(ide) b reductase: CICLE_v10008039mg, CICLE_v10016279mg.
- 7(1)-Hydroxychlorophyllide a <=> Chlorophyllide b. 7(1)-Hydroxychlorophyllide a + NADP+ <=> Chlorophyllide b + NADPH + H+ (R08915, EC 1.1.1.294). Catalysed by chlorophyll(ide) b reductase: CICLE_v10008039mg, CICLE_v10016279mg.
- Divinylprotochlorophyllide <=> Protochlorophyllide. Divinylprotochlorophyllide + NADPH + H+ <=> Protochlorophyllide + NADP+ (R06896, EC 1.3.1.75). Catalysed by divinyl chlorophyllide a 8-vinyl-reductase: CICLE_v10005043mg.
- Heme <=> Heme O. Heme + H2O + trans,trans-Farnesyl diphosphate <=> Heme O + Diphosphate (R07411, EC 2.5.1.141). Catalysed by heme o synthase: CICLE_v10020370mg.
- Heme O <=> Heme A. Heme O + H2O + 2 Acceptor <=> Heme A + 2 Reduced acceptor (R07412, EC 1.17.99.9). Catalysed by heme a synthase: CICLE_v10008262mg.
- Heme <=> Biliverdin. Heme + 6 Reduced ferredoxin + 3 Oxygen + 6 H+ <=> Biliverdin + Fe2+ + CO + 6 Oxidized ferredoxin + 3 H2O (R11579, EC 1.14.15.20). Catalysed by heme oxygenase (biliverdin-producing, ferredoxin): CICLE_v10009114mg.
- L-Proline <=> Hydroxyproline. L-Proline + 2-Oxoglutarate + Oxygen <=> Hydroxyproline + Succinate + CO2 (R01252, EC 1.14.11.2). Catalysed by prolyl 4-hydroxylase: CICLE_v10005478mg, CICLE_v10005535mg, CICLE_v10012224mg, CICLE_v10016152mg, CICLE_v10021508mg, CICLE_v10026208mg, CICLE_v10027070mg, CICLE_v10028993mg.
- Hydroxyproline <=> L-1-Pyrroline-3-hydroxy-5-carboxylate. Hydroxyproline + NAD+ <=> L-1-Pyrroline-3-hydroxy-5-carboxylate + NADH + H+ (R03291, EC 1.5.1.2). Catalysed by pyrroline-5-carboxylate reductase: CICLE_v10005607mg.
- Hydroxyproline <=> L-1-Pyrroline-3-hydroxy-5-carboxylate. Hydroxyproline + NADP+ <=> L-1-Pyrroline-3-hydroxy-5-carboxylate + NADPH + H+ (R03293, EC 1.5.1.2). Catalysed by pyrroline-5-carboxylate reductase: CICLE_v10005607mg.
- alpha-D-Ribose 1-phosphate <=> D-Ribose 5-phosphate (R01057, EC 5.4.2.2). Catalysed by phosphoglucomutase: CICLE_v10004539mg, CICLE_v10014721mg.
- UMP <=> UTP. UTP + H2O <=> UMP + Diphosphate (R00662, EC 3.6.1.9). Catalysed by ectonucleotide pyrophosphatase/phosphodiesterase family member 1/3: CICLE_v10008105mg.
- UMP <=> Uridine. UMP + H2O <=> Uridine + Orthophosphate (R00963, EC 3.1.3.5). Catalysed by 5'/3'-nucleotidase: CICLE_v10005476mg, CICLE_v10025780mg.
- UMP <=> Uracil. UMP + Diphosphate <=> Uracil + 5-Phospho-alpha-D-ribose 1-diphosphate (R00966, EC 2.4.2.9). Catalysed by uracil phosphoribosyltransferase: CICLE_v10012178mg.
- UMP <=> Uridine. UTP + Uridine <=> UDP + UMP (R00967). Catalysed by uridine kinase: CICLE_v10008025mg, CICLE_v10015113mg, CICLE_v10015123mg, CICLE_v10019201mg, CICLE_v10030914mg.
- UMP <=> Uridine. GTP + Uridine <=> GDP + UMP (R00968, EC 2.7.1.48). Catalysed by uridine kinase: CICLE_v10008025mg, CICLE_v10015113mg, CICLE_v10015123mg, CICLE_v10019201mg, CICLE_v10030914mg.
- UMP <=> Uridine. ITP + Uridine <=> IDP + UMP (R00970). Catalysed by uridine kinase: CICLE_v10008025mg, CICLE_v10015113mg, CICLE_v10015123mg, CICLE_v10019201mg, CICLE_v10030914mg.
- UMP <=> Uridine. dGTP + Uridine <=> dGDP + UMP (R01880). Catalysed by uridine kinase: CICLE_v10008025mg, CICLE_v10015113mg, CICLE_v10015123mg, CICLE_v10019201mg, CICLE_v10030914mg.
- UMP <=> Uridine. dTTP + Uridine <=> dTDP + UMP (R02097). Catalysed by uridine kinase: CICLE_v10008025mg, CICLE_v10015113mg, CICLE_v10015123mg, CICLE_v10019201mg, CICLE_v10030914mg.
- UMP <=> Uridine. dCTP + Uridine <=> dCDP + UMP (R02327). Catalysed by uridine kinase: CICLE_v10008025mg, CICLE_v10015113mg, CICLE_v10015123mg, CICLE_v10019201mg, CICLE_v10030914mg.
- UMP <=> Uridine. dUTP + Uridine <=> dUDP + UMP (R02332). Catalysed by uridine kinase: CICLE_v10008025mg, CICLE_v10015113mg, CICLE_v10015123mg, CICLE_v10019201mg, CICLE_v10030914mg.
- Riboflavin <=> FMN. FMN + H2O <=> Riboflavin + Orthophosphate (R00548, EC 3.1.3.102, 3.1.3.2). Catalysed by tartrate-resistant acid phosphatase type 5: CICLE_v10015904mg, CICLE_v10015905mg, CICLE_v10024384mg; FMN hydrolase / 5-amino-6-(5-phospho-D-ribitylamino)uracil phosphatase: CICLE_v10012732mg; riboflavin kinase / FMN hydrolase: CICLE_v10015592mg.
- FAD <=> FMN. FAD + H2O <=> AMP + FMN (R00160, EC 3.6.1.18, 3.6.1.9). Catalysed by ectonucleotide pyrophosphatase/phosphodiesterase family member 1/3: CICLE_v10008105mg; ADP-ribose/FAD diphosphatase: CICLE_v10013558mg.
- Thiamin diphosphate <=> Thiamin monophosphate. Thiamin diphosphate + H2O <=> Thiamin monophosphate + Orthophosphate (R00615, EC 3.6.1.15, 3.6.1.-). Catalysed by nucleoside-triphosphatase: CICLE_v10026547mg; ribosome biogenesis GTPase / thiamine phosphate phosphatase: CICLE_v10031347mg.
- Thiamin diphosphate <=> Thiamin triphosphate. Thiamin diphosphate + ADP <=> Thiamin triphosphate + AMP (R11319, EC 2.7.4.3). Catalysed by adenylate kinase: CICLE_v10007794mg, CICLE_v10012374mg, CICLE_v10016237mg, CICLE_v10021337mg, CICLE_v10021683mg, CICLE_v10021896mg, CICLE_v10032208mg, CICLE_v10032565mg.
- 1-Phosphatidyl-D-myo-inositol <=> Inositol 1-phosphate. 1-Phosphatidyl-D-myo-inositol + H2O <=> Inositol 1-phosphate + 1,2-Diacyl-sn-glycerol (R03332, EC 3.1.4.11, 3.1.4.3). Catalysed by phospholipase C: CICLE_v10014860mg, CICLE_v10028112mg, CICLE_v10031213mg, CICLE_v10031232mg, CICLE_v10031241mg; phosphatidylinositol phospholipase C, delta: CICLE_v10028054mg, CICLE_v10028080mg, CICLE_v10028087mg, CICLE_v10030935mg, CICLE_v10031019mg, CICLE_v10031029mg.
- Inositol 1-phosphate <=> myo-Inositol. Inositol 1-phosphate + H2O <=> myo-Inositol + Orthophosphate (R01185, EC 3.1.3.25). Catalysed by myo-inositol-1(or 4)-monophosphatase: CICLE_v10015670mg; inositol-phosphate phosphatase / L-galactose 1-phosphate phosphatase: CICLE_v10017102mg; inositol-phosphate phosphatase / L-galactose 1-phosphate phosphatase / histidinol-phosphatase: CICLE_v10028779mg.
- 1-Phosphatidyl-D-myo-inositol <=> 1-Phosphatidyl-1D-myo-inositol 3-phosphate. ATP + 1-Phosphatidyl-D-myo-inositol <=> ADP + 1-Phosphatidyl-1D-myo-inositol 3-phosphate (R03362, EC 2.7.1.137). Catalysed by phosphatidylinositol 3-kinase: CICLE_v10030717mg.
- 1-Phosphatidyl-D-myo-inositol <=> 1-Phosphatidyl-1D-myo-inositol 3-phosphate. 1-Phosphatidyl-1D-myo-inositol 3-phosphate + H2O <=> 1-Phosphatidyl-D-myo-inositol + Orthophosphate (R03363, EC 3.1.3.67). Catalysed by phosphatidylinositol-3,4,5-trisphosphate 3-phosphatase and dual-specificity protein phosphatase PTEN: CICLE_v10011769mg, CICLE_v10025539mg, CICLE_v10028040mg.
- 1-Phosphatidyl-D-myo-inositol <=> 1-Phosphatidyl-1D-myo-inositol 4-phosphate. 1-Phosphatidyl-1D-myo-inositol 4-phosphate + H2O <=> 1-Phosphatidyl-D-myo-inositol + Orthophosphate (R11680, EC 3.1.3.-). Catalysed by phosphatidylinositol 4-phosphatase: CICLE_v10011419mg, CICLE_v10025215mg.
- (GlcN)1 (Ino(acyl)-P)1 (Man)4 (EtN)1 (P)1 <=> (GlcN)1 (Ino(acyl)-P)1 (Man)4 (EtN)2 (P)2. Phosphatidylethanolamine + G00140 <=> 1,2-Diacyl-sn-glycerol + G00141 (R05923, EC 2.7.-.-). Catalysed by GPI ethanolamine phosphate transferase 2/3 subunit F: CICLE_v10026430mg; GPI ethanolamine phosphate transferase 3 subunit O: CICLE_v10018715mg, CICLE_v10023873mg.
- (GlcN)1 (Ino(acyl)-P)1 (Man)4 (EtN)2 (P)2 <=> (GlcN)1 (Ino(acyl)-P)1 (Man)4 (EtN)3 (P)3. Phosphatidylethanolamine + G00141 <=> 1,2-Diacyl-sn-glycerol + G00151 (R05924, EC 2.7.-.-). Catalysed by GPI ethanolamine phosphate transferase 2/3 subunit F: CICLE_v10026430mg; ethanolamine phosphate transferase 2 subunit G: CICLE_v10003755mg.
- Menaquinone <=> Menaquinol. Menaquinone + H+ + NADH <=> Menaquinol + NAD+ (R02964, EC 1.6.5.2). Catalysed by NAD(P)H dehydrogenase (quinone): CICLE_v10009497mg, CICLE_v10016752mg, CICLE_v10026310mg, CICLE_v10029120mg, CICLE_v10029300mg.
- 2-Polyprenyl-6-methoxyphenol <=> 2-Polyprenyl-6-methoxy-1,4-benzoquinone. 2-Polyprenyl-6-methoxyphenol + Oxygen <=> 2-Polyprenyl-6-methoxy-1,4-benzoquinone + H2O (R08773, EC 1.14.13.-). Catalysed by 4-hydroxy-3-polyprenylbenzoate 5-hydroxylase / 2-methoxy-6-polyprenylphenol 4-hydroxylase: CICLE_v10004754mg.
- 2-Polyprenyl-6-methoxy-1,4-benzoquinone <=> 2-Polyprenyl-3-methyl-6-methoxy-1,4-benzoquinone. 2-Polyprenyl-6-methoxy-1,4-benzoquinone + S-Adenosyl-L-methionine <=> 2-Polyprenyl-3-methyl-6-methoxy-1,4-benzoquinone + S-Adenosyl-L-homocysteine (R08774). Catalysed by 2-methoxy-6-polyprenyl-1,4-benzoquinol methylase: CICLE_v10009101mg.
- L-Homocysteine <=> L-Methionine. S-Methyl-L-methionine + L-Homocysteine <=> 2 L-Methionine (R11063, EC 2.1.1.10). Catalysed by homocysteine S-methyltransferase: CICLE_v10005328mg, CICLE_v10020605mg, CICLE_v10032092mg.
- UDP-N-acetylmuramoyl-L-alanyl-D-glutamyl-6-carboxy-L-lysyl-D-alanyl-D-alanine <=> Undecaprenyl-diphospho-N-acetylmuramoyl-L-alanyl-D-glutamyl-meso-2,6-diaminopimeloyl-D-alanyl-D-alanine. UDP-N-acetylmuramoyl-L-alanyl-D-glutamyl-6-carboxy-L-lysyl-D-alanyl-D-alanine + di-trans,poly-cis-Undecaprenyl phosphate <=> UMP + Undecaprenyl-diphospho-N-acetylmuramoyl-L-alanyl-D-glutamyl-meso-2,6-diaminopimeloyl-D-alanyl-D-alanine (R05630, EC 2.7.8.13). Catalysed by phospho-N-acetylmuramoyl-pentapeptide-transferase: CICLE_v100179501m.
- Undecaprenyl-diphospho-N-acetylmuramoyl-L-alanyl-D-glutamyl-meso-2,6-diaminopimeloyl-D-alanyl-D-alanine <=> Undecaprenyl-diphospho-N-acetylmuramoyl-(N-acetylglucosamine)-L-alanyl-D-glutamyl-meso-2,6-diaminopimeloyl-D-alanyl-D-alanine. Undecaprenyl-diphospho-N-acetylmuramoyl-L-alanyl-D-glutamyl-meso-2,6-diaminopimeloyl-D-alanyl-D-alanine + UDP-N-acetyl-alpha-D-glucosamine <=> Undecaprenyl-diphospho-N-acetylmuramoyl-(N-acetylglucosamine)-L-alanyl-D-glutamyl-meso-2,6-diaminopimeloyl-D-alanyl-D-alanine + UDP (R05032, EC 2.4.1.227). Catalysed by UDP-N-acetylglucosamine--N-acetylmuramyl-(pentapeptide) pyrophosphoryl-undecaprenol N-acetylglucosamine transferase: CICLE_v10020201mg.
- UDP-glucose <=> D-Glucose 1-phosphate. UDP-glucose + H2O <=> UMP + D-Glucose 1-phosphate (R00287, EC 3.6.1.9). Catalysed by ectonucleotide pyrophosphatase/phosphodiesterase family member 1/3: CICLE_v10008105mg.

Name of this pathway: Metabolic pathways - Citrus x clementina (clementine)
KEGG pathway cic01100
